Transport, periplasmatic in Escherichia coli HM605 (part 1 of 6)
Subsystem of AGORA2 Escherichia coli HM605, a genome-scale metabolic model of Escherichia coli HM605, version 2.01. It holds 1135 reactions.

1. 1,5-Diaminopentane diffusion extracellular to periplasm (15DAPtex)
   1,5-Diaminopentane [extracellular space] ⇌ 1,5-Diaminopentane [periplasm]

2. Lysine/Cadaverine antiporter, periplasmatic (CADVtpp)
   1,5-Diaminopentane [cytosol] + proton [periplasm] + L-lysine [periplasm] ⇌ 1,5-Diaminopentane [periplasm] + proton [cytosol] + L-lysine [cytosol]

3. L-lysine reversible transport via proton symport, periplasmatic (LYSt2rpp)
   proton [periplasm] + L-lysine [periplasm] ⇌ proton [cytosol] + L-lysine [cytosol]

4. L-lysine transport out via proton antiport (cytoplasm to extracellular), periplasmatic (LYSt3pp)
   proton [periplasm] + L-lysine [cytosol] → proton [cytosol] + L-lysine [periplasm]

5. L-lysine diffusion extracellular to periplasm (LYS_Ltex)
   L-lysine [extracellular space] ⇌ L-lysine [periplasm]

6. 1,5-Diaminopentane (cadaverine) export, periplasmatic (15DAPtpp)
   1,5-Diaminopentane [cytosol] → 1,5-Diaminopentane [periplasm]

7. 1-hydroxy S-ibuprofen-glucuronide diffusion extracellular to periplasm (1HIBUPGLU_Stex)
   1-hydroxy S-ibuprofen-glucuronide [extracellular space] ⇌ 1-hydroxy S-ibuprofen-glucuronide [periplasm]

8. Glucuronate transport in via proton symport (in),1-hydroxy S-ibuprofen-glucuronide, periplasmatic (1HIBUPGLU_St2pp)
   1-hydroxy S-ibuprofen-glucuronide [periplasm] + proton [periplasm] → 1-hydroxy S-ibuprofen-glucuronide [cytosol] + proton [cytosol]

9. beta-glucuronidase reaction product export,1-hydroxy S-ibuprofen, periplasmatic (1HIBUP_Stepp)
   1-hydroxy S-ibuprofen [cytosol] → 1-hydroxy S-ibuprofen [periplasm]

10. 1-hydroxy S-ibuprofen diffusion extracellular to periplasm (1HIBUP_Stex)
   1-hydroxy S-ibuprofen [extracellular space] ⇌ 1-hydroxy S-ibuprofen [periplasm]

11. 1-OH-midazolam-glucuronide diffusion extracellular to periplasm (1HMDGLUCtex)
   1-OH-midazolam-glucuronide [extracellular space] ⇌ 1-OH-midazolam-glucuronide [periplasm]

12. Glucuronate transport in via proton symport 1-OH-midazolam-glucuronide, periplasmatic (1HMDGLUCt2pp)
   1-OH-midazolam-glucuronide [periplasm] + proton [periplasm] → 1-OH-midazolam-glucuronide [cytosol] + proton [cytosol]

13. beta-glucuronidase reaction product export 1-OH-midazolam, periplasmatic (1OHMDZtepp)
   1-OH-midazolam [cytosol] → 1-OH-midazolam [periplasm]

14. 1-OH-midazolam diffusion extracellular to periplasm (1OHMDZtex)
   1-OH-midazolam [extracellular space] ⇌ 1-OH-midazolam [periplasm]

15. 2-Dehydro-3-deoxy-D-gluconate diffusion extracellular to periplasm (2DDGLCNtex)
   2-Dehydro-3-deoxy-D-gluconate [extracellular space] ⇌ 2-Dehydro-3-deoxy-D-gluconate [periplasm]

16. 2-dehydro-3-deoxy-D-gluconate transport via proton symport, reversible, periplasmatic (DDGLCNt2rpp)
   2-Dehydro-3-deoxy-D-gluconate [periplasm] + proton [periplasm] ⇌ 2-Dehydro-3-deoxy-D-gluconate [cytosol] + proton [cytosol]

17. 2-Demethylmenaquinone 8 diffusion extracellular to periplasm (2DMMQ8tex)
   2-Demethylmenaquinone 8 [extracellular space] ⇌ 2-Demethylmenaquinone 8 [periplasm]

18. 2-Demethylmenaquinone 8 uptake via ABC transporter, periplasmatic (2DMMQ8abcpp)
   2-Demethylmenaquinone 8 [periplasm] + ATP [cytosol] + Water [cytosol] → 2-Demethylmenaquinone 8 [cytosol] + ADP [cytosol] + proton [cytosol] + hydrogenphosphate [cytosol]

19. 2-hydroxy-atorvastatin-acyl-glucuronide diffusion extracellular to periplasm (2HATVACIDGLUCtex)
   2-hydroxy-atorvastatin-acyl-glucuronide [extracellular space] ⇌ 2-hydroxy-atorvastatin-acyl-glucuronide [periplasm]

20. Glucuronate transport in via proton symport 2-hydroxy-atorvastatin-acyl-glucuronide, periplasmatic (2HATVACIDGLUCt2pp)
   2-hydroxy-atorvastatin-acyl-glucuronide [periplasm] + proton [periplasm] → 2-hydroxy-atorvastatin-acyl-glucuronide [cytosol] + proton [cytosol]

21. beta-glucuronidase reaction product export 2-hydroxy-atorvastatin-acid / ortho-hydroxy-atorvastatin acid, periplasmatic (2HATVACIDtepp)
   2-hydroxy-atorvastatin-acid / ortho-hydroxy-atorvastatin acid [cytosol] → 2-hydroxy-atorvastatin-acid / ortho-hydroxy-atorvastatin acid [periplasm]

22. 2-hydroxy-atorvastatin-acid / ortho-hydroxy-atorvastatin acid diffusion extracellular to periplasm (2HATVACIDtex)
   2-hydroxy-atorvastatin-acid / ortho-hydroxy-atorvastatin acid [extracellular space] ⇌ 2-hydroxy-atorvastatin-acid / ortho-hydroxy-atorvastatin acid [periplasm]

23. 2-hydroxy-atorvastatin-lactone-glucuronide diffusion extracellular to periplasm (2HATVLACGLUCtex)
   2-hydroxy-atorvastatin-lactone-glucuronide [extracellular space] ⇌ 2-hydroxy-atorvastatin-lactone-glucuronide [periplasm]

24. Glucuronate transport in via proton symport 2-hydroxy-atorvastatin-lactone-glucuronide, periplasmatic (2HATVLACGLUCt2pp)
   2-hydroxy-atorvastatin-lactone-glucuronide [periplasm] + proton [periplasm] → 2-hydroxy-atorvastatin-lactone-glucuronide [cytosol] + proton [cytosol]

25. beta-glucuronidase reaction product export 2-hydroxy-atorvastatin-lactone / ortho-hydroxy-atorvastatin lactone, periplasmatic (2HATVLACtepp)
   2-hydroxy-atorvastatin-lactone / ortho-hydroxy-atorvastatin lactone [cytosol] → 2-hydroxy-atorvastatin-lactone / ortho-hydroxy-atorvastatin lactone [periplasm]

26. 2-hydroxy-atorvastatin-lactone / ortho-hydroxy-atorvastatin lactone diffusion extracellular to periplasm (2HATVLACtex)
   2-hydroxy-atorvastatin-lactone / ortho-hydroxy-atorvastatin lactone [extracellular space] ⇌ 2-hydroxy-atorvastatin-lactone / ortho-hydroxy-atorvastatin lactone [periplasm]

27. 2-hydroxy S-ibuprofen-glucuronide diffusion extracellular to periplasm (2HIBUPGLU_Stex)
   2-hydroxy S-ibuprofen-glucuronide [extracellular space] ⇌ 2-hydroxy S-ibuprofen-glucuronide [periplasm]

28. Glucuronate transport in via proton symport (in),2-hydroxy S-ibuprofen-glucuronide, periplasmatic (2HIBUPGLU_St2pp)
   2-hydroxy S-ibuprofen-glucuronide [periplasm] + proton [periplasm] → 2-hydroxy S-ibuprofen-glucuronide [cytosol] + proton [cytosol]

29. beta-glucuronidase reaction product export,2-hydroxy-S-ibuprofen, periplasmatic (2HIBUP_Stepp)
   2-hydroxy-S-ibuprofen [cytosol] → 2-hydroxy-S-ibuprofen [periplasm]

30. 2-hydroxy-S-ibuprofen diffusion extracellular to periplasm (2HIBUP_Stex)
   2-hydroxy-S-ibuprofen [extracellular space] ⇌ 2-hydroxy-S-ibuprofen [periplasm]

31. 2-Oxobutanoate diffusion extracellular to periplasm (2OBUTtex)
   2-Oxobutanoate [extracellular space] ⇌ 2-Oxobutanoate [periplasm]

32. 2-Oxobutanoate transport via proton symport, reversible, periplasmatic (2OBUTt2rpp)
   2-Oxobutanoate [periplasm] + proton [periplasm] ⇌ 2-Oxobutanoate [cytosol] + proton [cytosol]

33. 2-Hydroxy Carbamazepine Glucuronide diffusion extracellular to periplasm (2OH_CBZ_GLCtex)
   2-Hydroxy Carbamazepine Glucuronide [extracellular space] ⇌ 2-Hydroxy Carbamazepine Glucuronide [periplasm]

34. Glucuronate transport in via proton symport 2-Hydroxy Carbamazepine Glucuronide, periplasmatic (2OH_CBZ_GLCt2pp)
   2-Hydroxy Carbamazepine Glucuronide [periplasm] + proton [periplasm] → 2-Hydroxy Carbamazepine Glucuronide [cytosol] + proton [cytosol]

35. beta-glucuronidase reaction product export 2-Hydroxycarbamazepine, periplasmatic (2OH_CBZtepp)
   2-Hydroxycarbamazepine [cytosol] → 2-Hydroxycarbamazepine [periplasm]

36. 2-Hydroxycarbamazepine diffusion extracellular to periplasm (2OH_CBZtex)
   2-Hydroxycarbamazepine [extracellular space] ⇌ 2-Hydroxycarbamazepine [periplasm]

37. 2-Hydroxymetronidazole Glucuronide diffusion extracellular to periplasm (2OH_MTZ_GLCtex)
   2-Hydroxymetronidazole Glucuronide [extracellular space] ⇌ 2-Hydroxymetronidazole Glucuronide [periplasm]

38. Glucuronate transport in via proton symport 2-Hydroxymetronidazole Glucuronide, periplasmatic (2OH_MTZ_GLCt2pp)
   2-Hydroxymetronidazole Glucuronide [periplasm] + proton [periplasm] → 2-Hydroxymetronidazole Glucuronide [cytosol] + proton [cytosol]

39. beta-glucuronidase reaction product export 2-Hydroxymetronidazole, periplasmatic (2OH_MTZtepp)
   2-Hydroxymetronidazole [cytosol] → 2-Hydroxymetronidazole [periplasm]

40. 2-Hydroxymetronidazole diffusion extracellular to periplasm (2OH_MTZtex)
   2-Hydroxymetronidazole [extracellular space] ⇌ 2-Hydroxymetronidazole [periplasm]

41. 3-hydroxy S-ibuprofen-glucuronide diffusion extracellular to periplasm (3HIBUPGLU_Stex)
   3-hydroxy S-ibuprofen-glucuronide [extracellular space] ⇌ 3-hydroxy S-ibuprofen-glucuronide [periplasm]

42. Glucuronate transport in via proton symport (in),3-hydroxy S-ibuprofen-glucuronide, periplasmatic (3HIBUPGLU_St2pp)
   3-hydroxy S-ibuprofen-glucuronide [periplasm] + proton [periplasm] → 3-hydroxy S-ibuprofen-glucuronide [cytosol] + proton [cytosol]

43. beta-glucuronidase reaction product export,3-hydroxy S-ibuprofen, periplasmatic (3HIBUP_Stepp)
   3-hydroxy S-ibuprofen [cytosol] → 3-hydroxy S-ibuprofen [periplasm]

44. 3-hydroxy S-ibuprofen diffusion extracellular to periplasm (3HIBUP_Stex)
   3-hydroxy S-ibuprofen [extracellular space] ⇌ 3-hydroxy S-ibuprofen [periplasm]

45. beta-glucuronidase reaction product export 3-methoxy-acetaminophen, periplasmatic (3MEACMPtepp)
   3-methoxy-acetaminophen [cytosol] → 3-methoxy-acetaminophen [periplasm]

46. 3-methoxy-acetaminophen diffusion extracellular to periplasm (3MEACMPtex)
   3-methoxy-acetaminophen [extracellular space] ⇌ 3-methoxy-acetaminophen [periplasm]

47. 3-Hydroxy Carbamazepine Glucuronide diffusion extracellular to periplasm (3OH_CBZ_GLCtex)
   3-Hydroxy Carbamazepine Glucuronide [extracellular space] ⇌ 3-Hydroxy Carbamazepine Glucuronide [periplasm]

48. Glucuronate transport in via proton symport 3-Hydroxy Carbamazepine Glucuronide, periplasmatic (3OH_CBZ_GLCt2pp)
   3-Hydroxy Carbamazepine Glucuronide [periplasm] + proton [periplasm] → 3-Hydroxy Carbamazepine Glucuronide [cytosol] + proton [cytosol]

49. beta-glucuronidase reaction product export 3-Hydroxycarbamazepine, periplasmatic (3OH_CBZtepp)
   3-Hydroxycarbamazepine [cytosol] → 3-Hydroxycarbamazepine [periplasm]

50. 3-Hydroxycarbamazepine diffusion extracellular to periplasm (3OH_CBZtex)
   3-Hydroxycarbamazepine [extracellular space] ⇌ 3-Hydroxycarbamazepine [periplasm]

51. 3-Hydroxydesloratadine Glucuronide diffusion extracellular to periplasm (3OH_DLOR_GLCtex)
   3-Hydroxydesloratadine Glucuronide [extracellular space] ⇌ 3-Hydroxydesloratadine Glucuronide [periplasm]

52. Glucuronate transport in via proton symport 3-Hydroxydesloratadine Glucuronide, periplasmatic (3OH_DLOR_GLCt2pp)
   3-Hydroxydesloratadine Glucuronide [periplasm] + proton [periplasm] → 3-Hydroxydesloratadine Glucuronide [cytosol] + proton [cytosol]

53. beta-glucuronidase reaction product export 3-Hydroxydesloratadine, periplasmatic (3OH_DLORtepp)
   3-Hydroxydesloratadine [cytosol] → 3-Hydroxydesloratadine [periplasm]

54. 3-Hydroxydesloratadine diffusion extracellular to periplasm (3OH_DLORtex)
   3-Hydroxydesloratadine [extracellular space] ⇌ 3-Hydroxydesloratadine [periplasm]

55. 3-Hydroxy N-Desethylamiodarone Glucuronide (3-Hydroxy_MDEA_Glc) (M15) diffusion extracellular to periplasm (3OH_MDEA_GLCtex)
   3-Hydroxy N-Desethylamiodarone Glucuronide (3-Hydroxy_MDEA_Glc) (M15) [extracellular space] ⇌ 3-Hydroxy N-Desethylamiodarone Glucuronide (3-Hydroxy_MDEA_Glc) (M15) [periplasm]

56. Glucuronate transport in via proton symport 3-Hydroxy N-Desethylamiodarone Glucuronide (3-Hydroxy_MDEA_Glc) (M15), periplasmatic (3OH_MDEA_GLCt2pp)
   3-Hydroxy N-Desethylamiodarone Glucuronide (3-Hydroxy_MDEA_Glc) (M15) [periplasm] + proton [periplasm] → 3-Hydroxy N-Desethylamiodarone Glucuronide (3-Hydroxy_MDEA_Glc) (M15) [cytosol] + proton [cytosol]

57. beta-glucuronidase reaction product export 3-Hydroxy N-Desethylamiodarone (3-Hydroxy_MDEA) (M8), periplasmatic (3OH_MDEAtepp)
   3-Hydroxy N-Desethylamiodarone (3-Hydroxy_MDEA) (M8) [cytosol] → 3-Hydroxy N-Desethylamiodarone (3-Hydroxy_MDEA) (M8) [periplasm]

58. 3-Hydroxy N-Desethylamiodarone (3-Hydroxy_MDEA) (M8) diffusion extracellular to periplasm (3OH_MDEAtex)
   3-Hydroxy N-Desethylamiodarone (3-Hydroxy_MDEA) (M8) [extracellular space] ⇌ 3-Hydroxy N-Desethylamiodarone (3-Hydroxy_MDEA) (M8) [periplasm]

59. 3-Hydroxymorphinan O-Glucuronide diffusion extracellular to periplasm (3OH_MXN_GLCtex)
   3-Hydroxymorphinan O-Glucuronide [extracellular space] ⇌ 3-Hydroxymorphinan O-Glucuronide [periplasm]

60. Glucuronate transport in via proton symport 3-Hydroxymorphinan O-Glucuronide, periplasmatic (3OH_MXN_GLCt2pp)
   3-Hydroxymorphinan O-Glucuronide [periplasm] + proton [periplasm] → 3-Hydroxymorphinan O-Glucuronide [cytosol] + proton [cytosol]

61. beta-glucuronidase reaction product export 3-Hydroxymorphinan, periplasmatic (3OH_MXNtepp)
   3-Hydroxymorphinan [cytosol] → 3-Hydroxymorphinan [periplasm]

62. 3-Hydroxymorphinan diffusion extracellular to periplasm (3OH_MXNtex)
   3-Hydroxymorphinan [extracellular space] ⇌ 3-Hydroxymorphinan [periplasm]

63. 4-Aminobutanoate diffusion extracellular to periplasm (4ABUTtex)
   4-Aminobutanoate [extracellular space] ⇌ 4-Aminobutanoate [periplasm]

64. 4-aminobutyrate reversible transport in via proton symport, irreversible, periplasmatic (ABUTt2pp)
   4-Aminobutanoate [periplasm] + proton [periplasm] → 4-Aminobutanoate [cytosol] + proton [cytosol]

65. 4-aminobutyrate/glutamate antiport, periplasmatic (GLUABUTt7pp)
   4-Aminobutanoate [cytosol] + L-glutamate [periplasm] ⇌ 4-Aminobutanoate [periplasm] + L-glutamate [cytosol]

66. 4-Aminobenzoate diffusion extracellular to periplasm (4ABZtex)
   4-Aminobenzoate [extracellular space] ⇌ 4-Aminobenzoate [periplasm]

67. 4-aminobenzoic acid transport via proton symport, periplasmatic (4ABZt2pp)
   4-Aminobenzoate [periplasm] + proton [periplasm] → 4-Aminobenzoate [cytosol] + proton [cytosol]

68. 4-Dehydroxytempol 1-O-Glucuronide diffusion extracellular to periplasm (4DH_TPNO_1GLCtex)
   4-Dehydroxytempol 1-O-Glucuronide [extracellular space] ⇌ 4-Dehydroxytempol 1-O-Glucuronide [periplasm]

69. Glucuronate transport in via proton symport 4-Dehydroxytempol 1-O-Glucuronide, periplasmatic (4DH_TPNO_1GLCt2pp)
   4-Dehydroxytempol 1-O-Glucuronide [periplasm] + proton [periplasm] → 4-Dehydroxytempol 1-O-Glucuronide [cytosol] + proton [cytosol]

70. beta-glucuronidase reaction product export 4-Dehydroxytempol, periplasmatic (4DH_TPNOtepp)
   4-Dehydroxytempol [cytosol] → 4-Dehydroxytempol [periplasm]

71. 4-Dehydroxytempol diffusion extracellular to periplasm (4DH_TPNOtex)
   4-Dehydroxytempol [extracellular space] ⇌ 4-Dehydroxytempol [periplasm]

72. 4-OH-midazolam-glucuronide diffusion extracellular to periplasm (4HMDGLUCtex)
   4-OH-midazolam-glucuronide [extracellular space] ⇌ 4-OH-midazolam-glucuronide [periplasm]

73. Glucuronate transport in via proton symport 4-OH-midazolam-glucuronide, periplasmatic (4HMDGLUCt2pp)
   4-OH-midazolam-glucuronide [periplasm] + proton [periplasm] → 4-OH-midazolam-glucuronide [cytosol] + proton [cytosol]

74. beta-glucuronidase reaction product export 4-OH-midazolam, periplasmatic (4OHMDZtepp)
   4-OH-midazolam [cytosol] → 4-OH-midazolam [periplasm]

75. 4-OH-midazolam diffusion extracellular to periplasm (4OHMDZtex)
   4-OH-midazolam [extracellular space] ⇌ 4-OH-midazolam [periplasm]

76. 4-Hydroxydiclofenac Glucuronide diffusion extracellular to periplasm (4OH_DCF_GLCtex)
   4-Hydroxydiclofenac Glucuronide [extracellular space] ⇌ 4-Hydroxydiclofenac Glucuronide [periplasm]

77. Glucuronate transport in via proton symport 4-Hydroxydiclofenac Glucuronide, periplasmatic (4OH_DCF_GLCt2pp)
   4-Hydroxydiclofenac Glucuronide [periplasm] + proton [periplasm] → 4-Hydroxydiclofenac Glucuronide [cytosol] + proton [cytosol]

78. beta-glucuronidase reaction product export 4-Hydroxydiclofenac, periplasmatic (4OH_DCFtepp)
   4-Hydroxydiclofenac [cytosol] → 4-Hydroxydiclofenac [periplasm]

79. 4-Hydroxydiclofenac diffusion extracellular to periplasm (4OH_DCFtex)
   4-Hydroxydiclofenac [extracellular space] ⇌ 4-Hydroxydiclofenac [periplasm]

80. 4-Hydroxybenzyl Ketoprofen Glucuronide diffusion extracellular to periplasm (4OH_KP_GLCtex)
   4-Hydroxybenzyl Ketoprofen Glucuronide [extracellular space] ⇌ 4-Hydroxybenzyl Ketoprofen Glucuronide [periplasm]

81. Glucuronate transport in via proton symport 4-Hydroxybenzyl Ketoprofen Glucuronide, periplasmatic (4OH_KP_GLCt2pp)
   4-Hydroxybenzyl Ketoprofen Glucuronide [periplasm] + proton [periplasm] → 4-Hydroxybenzyl Ketoprofen Glucuronide [cytosol] + proton [cytosol]

82. beta-glucuronidase reaction product export 4-Hydroxybenzyl Ketoprofen, periplasmatic (4OH_KPtepp)
   4-Hydroxybenzyl Ketoprofen [cytosol] → 4-Hydroxybenzyl Ketoprofen [periplasm]

83. 4-Hydroxybenzyl Ketoprofen diffusion extracellular to periplasm (4OH_KPtex)
   4-Hydroxybenzyl Ketoprofen [extracellular space] ⇌ 4-Hydroxybenzyl Ketoprofen [periplasm]

84. 4-Hydroxy Levamisole Glucuronide diffusion extracellular to periplasm (4OH_LEVOLE_GLCtex)
   4-Hydroxy Levamisole Glucuronide [extracellular space] ⇌ 4-Hydroxy Levamisole Glucuronide [periplasm]

85. Glucuronate transport in via proton symport 4-Hydroxy Levamisole Glucuronide, periplasmatic (4OH_LEVOLE_GLCt2pp)
   4-Hydroxy Levamisole Glucuronide [periplasm] + proton [periplasm] → 4-Hydroxy Levamisole Glucuronide [cytosol] + proton [cytosol]

86. beta-glucuronidase reaction product export 4-Hydroxy Levamisole (M1), periplasmatic (4OH_LEVOLEtepp)
   4-Hydroxy Levamisole (M1) [cytosol] → 4-Hydroxy Levamisole (M1) [periplasm]

87. 4-Hydroxy Levamisole (M1) diffusion extracellular to periplasm (4OH_LEVOLEtex)
   4-Hydroxy Levamisole (M1) [extracellular space] ⇌ 4-Hydroxy Levamisole (M1) [periplasm]

88. 4-Hydroxymethamphetamine Glucuronide diffusion extracellular to periplasm (4OH_METH_GLCtex)
   4-Hydroxymethamphetamine Glucuronide [extracellular space] ⇌ 4-Hydroxymethamphetamine Glucuronide [periplasm]

89. Glucuronate transport in via proton symport 4-Hydroxymethamphetamine Glucuronide, periplasmatic (4OH_METH_GLCt2pp)
   4-Hydroxymethamphetamine Glucuronide [periplasm] + proton [periplasm] → 4-Hydroxymethamphetamine Glucuronide [cytosol] + proton [cytosol]

90. beta-glucuronidase reaction product export 4-Hydroxymethamphetamine, periplasmatic (4OH_METHtepp)
   4-Hydroxymethamphetamine [cytosol] → 4-Hydroxymethamphetamine [periplasm]

91. 4-Hydroxymethamphetamine diffusion extracellular to periplasm (4OH_METHtex)
   4-Hydroxymethamphetamine [extracellular space] ⇌ 4-Hydroxymethamphetamine [periplasm]

92. 4-Hydroxypropranolol Glucuronide diffusion extracellular to periplasm (4OH_PROPL_GLCtex)
   4-Hydroxypropranolol Glucuronide [extracellular space] ⇌ 4-Hydroxypropranolol Glucuronide [periplasm]

93. Glucuronate transport in via proton symport 4-Hydroxypropranolol Glucuronide, periplasmatic (4OH_PROPL_GLCt2pp)
   4-Hydroxypropranolol Glucuronide [periplasm] + proton [periplasm] → 4-Hydroxypropranolol Glucuronide [cytosol] + proton [cytosol]

94. beta-glucuronidase reaction product export 4-Hydroxypropanolol, periplasmatic (4OH_PROPLtepp)
   4-Hydroxypropanolol [cytosol] → 4-Hydroxypropanolol [periplasm]

95. 4-Hydroxypropanolol diffusion extracellular to periplasm (4OH_PROPLtex)
   4-Hydroxypropanolol [extracellular space] ⇌ 4-Hydroxypropanolol [periplasm]

96. 4-Hydroxy Triazolam Glucuronide diffusion extracellular to periplasm (4OH_TRZ_GLCtex)
   4-Hydroxy Triazolam Glucuronide [extracellular space] ⇌ 4-Hydroxy Triazolam Glucuronide [periplasm]

97. Glucuronate transport in via proton symport 4-Hydroxy Triazolam Glucuronide, periplasmatic (4OH_TRZ_GLCt2pp)
   4-Hydroxy Triazolam Glucuronide [periplasm] + proton [periplasm] → 4-Hydroxy Triazolam Glucuronide [cytosol] + proton [cytosol]

98. beta-glucuronidase reaction product export 4-Hydroxytriazolam, periplasmatic (4OH_TRZtepp)
   4-Hydroxytriazolam [cytosol] → 4-Hydroxytriazolam [periplasm]

99. 4-Hydroxytriazolam diffusion extracellular to periplasm (4OH_TRZtex)
   4-Hydroxytriazolam [extracellular space] ⇌ 4-Hydroxytriazolam [periplasm]

100. 4-Hydroxyvoriconazole Glucuronide diffusion extracellular to periplasm (4OH_VCZ_GLCtex)
   4-Hydroxyvoriconazole Glucuronide [extracellular space] ⇌ 4-Hydroxyvoriconazole Glucuronide [periplasm]

101. Glucuronate transport in via proton symport 4-Hydroxyvoriconazole Glucuronide, periplasmatic (4OH_VCZ_GLCt2pp)
   4-Hydroxyvoriconazole Glucuronide [periplasm] + proton [periplasm] → 4-Hydroxyvoriconazole Glucuronide [cytosol] + proton [cytosol]

102. beta-glucuronidase reaction product export 4-Hydroxyvoriconazole, periplasmatic (4OH_VCZtepp)
   4-Hydroxyvoriconazole [cytosol] → 4-Hydroxyvoriconazole [periplasm]

103. 4-Hydroxyvoriconazole diffusion extracellular to periplasm (4OH_VCZtex)
   4-Hydroxyvoriconazole [extracellular space] ⇌ 4-Hydroxyvoriconazole [periplasm]

104. 5-aminosalicylic acid (Mesalamine) diffusion extracellular to periplasm (5ASAtex)
   5-Aminosalicylic Acid (Mesalamine) [extracellular space] ⇌ 5-Aminosalicylic Acid (Mesalamine) [periplasm]

105. 5-aminosalicylic acid permease, periplasmatic (5ASAppp)
   5-Aminosalicylic Acid (Mesalamine) [periplasm] ⇌ 5-Aminosalicylic Acid (Mesalamine) [cytosol]

106. 5-Fluorouracil diffusion extracellular to periplasm (5FURAtex)
   5-Fluorouracil [extracellular space] ⇌ 5-Fluorouracil [periplasm]

107. 5-Fluorouracil transport via Faciliated Diffusion, periplasmatic (5FURAtpp)
   5-Fluorouracil [periplasm] ⇌ 5-Fluorouracil [cytosol]

108. 5-Methyltetrahydrofolate diffusion extracellular to periplasm (5MTHFtex)
   5-Methyltetrahydrofolate [extracellular space] ⇌ 5-Methyltetrahydrofolate [periplasm]

109. 5-hydroxy-fluvastatin-glucuronide diffusion extracellular to periplasm (5OHFVSGLUtex)
   5-hydroxy-fluvastatin-glucuronide [extracellular space] ⇌ 5-hydroxy-fluvastatin-glucuronide [periplasm]

110. Glucuronate transport in via proton symport 5-hydroxy-fluvastatin-glucuronide, periplasmatic (5OHFVSGLUt2pp)
   5-hydroxy-fluvastatin-glucuronide [periplasm] + proton [periplasm] → 5-hydroxy-fluvastatin-glucuronide [cytosol] + proton [cytosol]

111. beta-glucuronidase reaction product export 5-hydroxy-fluvastatin, periplasmatic (5OHFVStepp)
   5-hydroxy-fluvastatin [cytosol] → 5-hydroxy-fluvastatin [periplasm]

112. 5-hydroxy-fluvastatin diffusion extracellular to periplasm (5OHFVStex)
   5-hydroxy-fluvastatin [extracellular space] ⇌ 5-hydroxy-fluvastatin [periplasm]

113. 5-Hydroxy-Sulfapyridine-O-Glucuronide diffusion extracellular to periplasm (5OH_SULFP_GLCtex)
   5-Hydroxy-Sulfapyridine-O-Glucuronide [extracellular space] ⇌ 5-Hydroxy-Sulfapyridine-O-Glucuronide [periplasm]

114. Glucuronate transport in via proton symport 5-Hydroxy-Sulfapyridine-O-Glucuronide, periplasmatic (5OH_SULFP_GLCt2pp)
   5-Hydroxy-Sulfapyridine-O-Glucuronide [periplasm] + proton [periplasm] → 5-Hydroxy-Sulfapyridine-O-Glucuronide [cytosol] + proton [cytosol]

115. beta-glucuronidase reaction product export 5-Hydroxy-Sulfapyridine, periplasmatic (5OH_SULFPtepp)
   5-Hydroxy-Sulfapyridine [cytosol] → 5-Hydroxy-Sulfapyridine [periplasm]

116. 5-Hydroxy-Sulfapyridine diffusion extracellular to periplasm (5OH_SULFPtex)
   5-Hydroxy-Sulfapyridine [extracellular space] ⇌ 5-Hydroxy-Sulfapyridine [periplasm]

117. 6-beta-OH-gliclazide-glucuronide diffusion extracellular to periplasm (6BHGLZGLCtex)
   6-beta-OH-gliclazide-glucuronide [extracellular space] ⇌ 6-beta-OH-gliclazide-glucuronide [periplasm]

118. Glucuronate transport in via proton symport 6-beta-OH-gliclazide-glucuronide, periplasmatic (6BHGLZGLCt2pp)
   6-beta-OH-gliclazide-glucuronide [periplasm] + proton [periplasm] → 6-beta-OH-gliclazide-glucuronide [cytosol] + proton [cytosol]

119. beta-glucuronidase reaction product export 6-beta-OH-gliclazide, periplasmatic (6BHGLZtepp)
   6-beta-OH-gliclazide [cytosol] → 6-beta-OH-gliclazide [periplasm]

120. 6-beta-OH-gliclazide diffusion extracellular to periplasm (6BHGLZtex)
   6-beta-OH-gliclazide [extracellular space] ⇌ 6-beta-OH-gliclazide [periplasm]

121. 6-hydroxy-fluvastatin-glucuronide diffusion extracellular to periplasm (6OHFVSGLUtex)
   6-hydroxy-fluvastatin-glucuronide [extracellular space] ⇌ 6-hydroxy-fluvastatin-glucuronide [periplasm]

122. Glucuronate transport in via proton symport 6-hydroxy-fluvastatin-glucuronide, periplasmatic (6OHFVSGLUt2pp)
   6-hydroxy-fluvastatin-glucuronide [periplasm] + proton [periplasm] → 6-hydroxy-fluvastatin-glucuronide [cytosol] + proton [cytosol]

123. beta-glucuronidase reaction product export 6-hydroxy-fluvastatin, periplasmatic (6OHFVStepp)
   6-hydroxy-fluvastatin [cytosol] → 6-hydroxy-fluvastatin [periplasm]

124. 6-hydroxy-fluvastatin diffusion extracellular to periplasm (6OHFVStex)
   6-hydroxy-fluvastatin [extracellular space] ⇌ 6-hydroxy-fluvastatin [periplasm]

125. 7-beta-OH-gliclazide-glucuronide diffusion extracellular to periplasm (7BHGLZGLCtex)
   7-beta-OH-gliclazide-glucuronide [extracellular space] ⇌ 7-beta-OH-gliclazide-glucuronide [periplasm]

126. Glucuronate transport in via proton symport (in),7-beta-OH-gliclazide-glucuronide, periplasmatic (7BHGLZGLCt2pp)
   7-beta-OH-gliclazide-glucuronide [periplasm] + proton [periplasm] → 7-beta-OH-gliclazide-glucuronide [cytosol] + proton [cytosol]

127. beta-glucuronidase reaction product export,7-beta-OH-gliclazide, periplasmatic (7BHGLZtepp)
   7-beta-OH-gliclazide [cytosol] → 7-beta-OH-gliclazide [periplasm]

128. 7-beta-OH-gliclazide diffusion extracellular to periplasm (7BHGLZtex)
   7-beta-OH-gliclazide [extracellular space] ⇌ 7-beta-OH-gliclazide [periplasm]

129. 7-Dehydrochenodeoxycholate diffusion extracellular to periplasm (7DHCDCHOLtex)
   7-Dehydrochenodeoxycholate [extracellular space] ⇌ 7-Dehydrochenodeoxycholate [periplasm]

130. 3alpha,12alpha-Dihydroxy-7-oxo-5beta-cholanate diffusion extracellular to periplasm (7OCHOLATEtex)
   3alpha,12alpha-Dihydroxy-7-oxo-5beta-cholanate [extracellular space] ⇌ 3alpha,12alpha-Dihydroxy-7-oxo-5beta-cholanate [periplasm]

131. Bile acid transport, 7-Dehydrocholate, periplasmatic (BIACt4pp)
   3alpha,12alpha-Dihydroxy-7-oxo-5beta-cholanate [periplasm] + proton [periplasm] ⇌ 3alpha,12alpha-Dihydroxy-7-oxo-5beta-cholanate [cytosol] + proton [cytosol]

132. 7-hydroxy-Efavirenz Glucuronide diffusion extracellular to periplasm (7OH_EFV_GLCtex)
   7-hydroxy-Efavirenz Glucuronide [extracellular space] ⇌ 7-hydroxy-Efavirenz Glucuronide [periplasm]

133. Glucuronate transport in via proton symport 7-hydroxy-Efavirenz Glucuronide, periplasmatic (7OH_EFV_GLCt2pp)
   7-hydroxy-Efavirenz Glucuronide [periplasm] + proton [periplasm] → 7-hydroxy-Efavirenz Glucuronide [cytosol] + proton [cytosol]

134. beta-glucuronidase reaction product export 7-hydroxy-Efavirenz, periplasmatic (7OH_EFVtepp)
   7-hydroxy-Efavirenz [cytosol] → 7-hydroxy-Efavirenz [periplasm]

135. 7-hydroxy-Efavirenz diffusion extracellular to periplasm (7OH_EFVtex)
   7-hydroxy-Efavirenz [extracellular space] ⇌ 7-hydroxy-Efavirenz [periplasm]

136. 8,14-Dihydroxyefavirenz Glucuronide diffusion extracellular to periplasm (814DIOH_EFV_GLCtex)
   8,14-Dihydroxyefavirenz Glucuronide [extracellular space] ⇌ 8,14-Dihydroxyefavirenz Glucuronide [periplasm]

137. Glucuronate transport in via proton symport 8 14-Dihydroxyefavirenz Glucuronide, periplasmatic (814DIOH_EFV_GLCt2pp)
   8,14-Dihydroxyefavirenz Glucuronide [periplasm] + proton [periplasm] → 8,14-Dihydroxyefavirenz Glucuronide [cytosol] + proton [cytosol]

138. beta-glucuronidase reaction product export 8 14-Dihydroxyefavirenz, periplasmatic (814DIOH_EFVtepp)
   8,14-Dihydroxyefavirenz [cytosol] → 8,14-Dihydroxyefavirenz [periplasm]

139. 8,14-Dihydroxyefavirenz diffusion extracellular to periplasm (814DIOH_EFVtex)
   8,14-Dihydroxyefavirenz [extracellular space] ⇌ 8,14-Dihydroxyefavirenz [periplasm]

140. 8-hydroxy-Efavirenz Glucuronide diffusion extracellular to periplasm (8OH_EFV_GLCtex)
   8-hydroxy-Efavirenz Glucuronide [extracellular space] ⇌ 8-hydroxy-Efavirenz Glucuronide [periplasm]

141. Glucuronate transport in via proton symport 8-hydroxy-Efavirenz Glucuronide, periplasmatic (8OH_EFV_GLCt2pp)
   8-hydroxy-Efavirenz Glucuronide [periplasm] + proton [periplasm] → 8-hydroxy-Efavirenz Glucuronide [cytosol] + proton [cytosol]

142. beta-glucuronidase reaction product export 8-hydroxy-Efavirenz, periplasmatic (8OH_EFVtepp)
   8-hydroxy-Efavirenz [cytosol] → 8-hydroxy-Efavirenz [periplasm]

143. 8-hydroxy-Efavirenz diffusion extracellular to periplasm (8OH_EFVtex)
   8-hydroxy-Efavirenz [extracellular space] ⇌ 8-hydroxy-Efavirenz [periplasm]

144. N-Acetyl-5-Aminosalicylic Acid permease, periplasmatic (AC5ASAppp)
   N-Acetyl-5-Aminosalicylic Acid [cytosol] ⇌ N-Acetyl-5-Aminosalicylic Acid [periplasm]

145. N-Acetyl-5-Aminosalicylic Acid diffusion extracellular to periplasm (AC5ASAtex)
   N-Acetyl-5-Aminosalicylic Acid [extracellular space] ⇌ N-Acetyl-5-Aminosalicylic Acid [periplasm]

146. acetoacetate diffusion extracellular to periplasm (ACACtex)
   Acetoacetate [extracellular space] ⇌ Acetoacetate [periplasm]

147. Acetoacetate Transport via Proton Symport, periplasmatic (ACACt2pp)
   Acetoacetate [periplasm] + proton [periplasm] ⇌ Acetoacetate [cytosol] + proton [cytosol]

148. acetaldehyde diffusion extracellular to periplasm (ACALDtex)
   Acetaldehyde [extracellular space] ⇌ Acetaldehyde [periplasm]

149. Acetaldehyde Reversible Transport, periplasmatic (ACALDtpp)
   Acetaldehyde [periplasm] ⇌ Acetaldehyde [cytosol]

150. N-acetyl-D-glucosamine diffusion extracellular to periplasm (ACGAMtex)
   N-acetyl-D-glucosamine [extracellular space] ⇌ N-acetyl-D-glucosamine [periplasm]

151. N-Acetyl-D-glucosamine transport via PEP:Pyr PTS, periplasmatic (ACGAptspp)
   N-acetyl-D-glucosamine [periplasm] + Phosphoenolpyruvate [cytosol] → N-acetyl-D-glucosamine 6-phosphate(2-) [cytosol] + Pyruvate [cytosol]

152. N-Acetylisoniazid permease, periplasmatic (ACISNZDppp)
   N-Acetylisoniazid [cytosol] ⇌ N-Acetylisoniazid [periplasm]

153. N-Acetylisoniazid diffusion extracellular to periplasm (ACISNZDtex)
   N-Acetylisoniazid [extracellular space] ⇌ N-Acetylisoniazid [periplasm]

154. Acetaminophen glucuronide diffusion extracellular to periplasm (ACMPGLUtex)
   Acetaminophen glucuronide [extracellular space] ⇌ Acetaminophen glucuronide [periplasm]

155. Glucuronate transport in via proton symport Acetaminophen glucuronide, periplasmatic (ACMPGLUt2pp)
   Acetaminophen glucuronide [periplasm] + proton [periplasm] → Acetaminophen glucuronide [cytosol] + proton [cytosol]

156. Acetaminophen Glucuronide diffusion extracellular to periplasm (ACMP_GLCtex)
   Acetaminophen Glucuronide [extracellular space] ⇌ Acetaminophen Glucuronide [periplasm]

157. Glucuronate transport in via proton symport Acetaminophen Glucuronide, periplasmatic (ACMP_GLCt2pp)
   Acetaminophen Glucuronide [periplasm] + proton [periplasm] → Acetaminophen Glucuronide [cytosol] + proton [cytosol]

158. beta-glucuronidase reaction product export Acetaminophen, periplasmatic (ACMPtepp)
   acetaminophen/ paracetamol [cytosol] → acetaminophen/ paracetamol [periplasm]

159. acetaminophen/ paracetamol diffusion extracellular to periplasm (ACMPtex)
   acetaminophen/ paracetamol [extracellular space] ⇌ acetaminophen/ paracetamol [periplasm]

160. Acetyl 4-Aminobenzoylglycine Glucuronide diffusion extracellular to periplasm (AC_AMN_B_GLY_GLCtex)
   Acetyl 4-Aminobenzoylglycine Glucuronide [extracellular space] ⇌ Acetyl 4-Aminobenzoylglycine Glucuronide [periplasm]

161. Glucuronate transport in via proton symport Acetyl 4-Aminobenzoylglycine Glucuronide, periplasmatic (AC_AMN_B_GLY_GLCt2pp)
   Acetyl 4-Aminobenzoylglycine Glucuronide [periplasm] + proton [periplasm] → Acetyl 4-Aminobenzoylglycine Glucuronide [cytosol] + proton [cytosol]

162. beta-glucuronidase reaction product export Acetyl 4-Aminobenzoylglycine, periplasmatic (AC_AMN_B_GLYtepp)
   Acetyl 4-Aminobenzoylglycine [cytosol] → Acetyl 4-Aminobenzoylglycine [periplasm]

163. Acetyl 4-Aminobenzoylglycine diffusion extracellular to periplasm (AC_AMN_B_GLYtex)
   Acetyl 4-Aminobenzoylglycine [extracellular space] ⇌ Acetyl 4-Aminobenzoylglycine [periplasm]

164. acetate diffusion extracellular to periplasm (ACtex)
   Acetate [extracellular space] ⇌ Acetate [periplasm]

165. acetate transporter, periplasmatic (ACtrpp)
   Acetate [periplasm] ⇌ Acetate [cytosol]

166. Adenosine diffusion extracellular to periplasm (ADNtex)
   Adenosine [extracellular space] ⇌ Adenosine [periplasm]

167. Adenosine Transport Cnt3, periplasmatic (ADNCNT3tcpp)
   Adenosine [periplasm] + proton [periplasm] ⇌ Adenosine [cytosol] + proton [cytosol]

168. Adenosylcobalamin diffusion extracellular to periplasm (ADOCBLtex)
   Adenosylcobalamin [extracellular space] ⇌ Adenosylcobalamin [periplasm]

169. Adenosylcobalamin transport via ABC system, periplasmatic (ADOCBLabcpp)
   Adenosylcobalamin [periplasm] + ATP [cytosol] + Water [cytosol] → Adenosylcobalamin [cytosol] + ADP [cytosol] + proton [cytosol] + hydrogenphosphate [cytosol]

170. Release of B12 by SIMPle Diffusion, periplasmatic (CBLTDepp)
   Adenosylcobalamin [cytosol] → Adenosylcobalamin [periplasm]

171. 2-Oxoglutarate diffusion extracellular to periplasm (AKGtex)
   2-Oxoglutarate [extracellular space] ⇌ 2-Oxoglutarate [periplasm]

172. 2-oxoglutarate reversible transport via symport, periplasmatic (AKGt2rpp)
   2-Oxoglutarate [periplasm] + proton [periplasm] ⇌ 2-Oxoglutarate [cytosol] + proton [cytosol]

173. L-alanyl-L-aspartate diffusion extracellular to periplasm (ALAASPtex)
   L-alanyl-L-aspartate [extracellular space] ⇌ L-alanyl-L-aspartate [periplasm]

174. L-alanyl-L-aspartate transport via ABC system, periplasmatic (ALAASPabcpp)
   L-alanyl-L-aspartate [periplasm] + ATP [cytosol] + Water [cytosol] → ADP [cytosol] + L-alanyl-L-aspartate [cytosol] + proton [cytosol] + hydrogenphosphate [cytosol]

175. L-alanyl-L-glutamine diffusion extracellular to periplasm (ALAGLNtex)
   L-alanyl-L-glutamine [extracellular space] ⇌ L-alanyl-L-glutamine [periplasm]